Squalene and cholesterol synthesis in Escherichia coli KTE228
Subsystem of AGORA2 Escherichia coli KTE228, a genome-scale metabolic model of Escherichia coli KTE228, version 2.01. It holds 4 reactions and 7 genes.

reaction | equation | compartment | EC | gene rule | PMID
DPMVDc: Diphosphomevalonate Decarboxylase, Cytosol | (R)-5-Diphosphomevalonate + ATP => ADP + Carbon dioxide + Isopentenyl diphosphate + hydrogenphosphate | cytosol | - | WP_000137657.1 | -
IPDDI: Isopentenyl-Diphosphate D-Isomerase | Isopentenyl diphosphate <=> Dimethylallyl diphosphate | cytosol | 5.3.3.2 | A17U_RS14045 or WP_001192806.1 | -
FDPDPL: (2E,6E)-farnesyl-diphosphate diphosphate-lyase(alpha-farnesene-forming) | Farnesyl diphosphate <=> alpha-Farnesene + Diphosphate | cytosol | - | WP_001297933.1 or A17U_RS17120 | -
MEVK1c: Mevalonate Kinase (ATP) Cytosol | ATP + (R)-mevalonate => (R)-5-phosphonatomevalonate(3-) + ADP + proton | cytosol | - | WP_001219315.1 or A17U_RS17020 | -

Genes: WP_000137657.1, WP_001297933.1, A17U_RS17120, A17U_RS14045, WP_001192806.1, WP_001219315.1, A17U_RS17020